seleno-amino acid detoxification and volatilization III in an organism or community that the file does not name
Subsystem of filtered-Reactions.tbl (DriesClose/Validation-PaRMMoSaHN), a genome-scale metabolic model of an organism or community that the file does not name. It holds 4 reactions and 7 genes.

reaction | equation | compartment | EC | gene rule | PMID
L-methionine methanethiol-lyase (deaminating;2-oxobutanoate-forming) | H2O + L-Methionine -> NH3 + MTTL + 2-Oxobutyrate | cytosol | 4.4.1.11 | HFBJIN_01355 or HFBJIN_01360 or HFBJIN_03310 or HFBJIN_03375 or HFBJIN_03410 or HFBJIN_04290 or HFBJIN_18215 | -
Selenomethionine methanethiol-lyase (deaminating) | H2O + Selenomethionine <-> NH3 + 2-Oxobutyrate + Methaneselenol | cytosol | 4.4.1.11 | HFBJIN_01355 or HFBJIN_01360 or HFBJIN_03310 or HFBJIN_03375 or HFBJIN_03410 or HFBJIN_04290 or HFBJIN_18215 | -
L-methionine methanethiol-lyase | L-Methionine <-> MTTL + 2-Aminobut-2-enoate | cytosol | 4.4.1.11 | HFBJIN_01355 or HFBJIN_01360 or HFBJIN_03310 or HFBJIN_03375 or HFBJIN_03410 or HFBJIN_04290 or HFBJIN_18215 | -
2-Aminobut-2-enoate aminohydrolase (spontaneous) | H2O + 2-Aminobut-2-enoate -> NH3 + 2-Oxobutyrate | cytosol | 4.4.1.2 | HFBJIN_01355 or HFBJIN_01360 or HFBJIN_03310 or HFBJIN_03375 or HFBJIN_03410 or HFBJIN_04290 or HFBJIN_18215 | -